One subsystem of 28116.7 (emmamglass/PATHGENN), a genome-scale metabolic model of Bacteroides ovatus: 13 reactions and 14 genes.
The model file names no subsystems; reactions are grouped by the subsystem or pathway that their identifiers have in BiGG, VMH, KEGG or MetaCyc, so a group may be only a fragment of its pathway.
The model names genes by KEGG entries, such as boa:Bovatus_02122. These are probably homologs, not this organism's own genes.

reaction | equation | compartment | EC | gene rule | PMID
Acetolactate Synthase | 2 Pyruvate + H+ => CO2 + ALCTT | cytosol | 2.2.1.6 | boa:Bovatus_02122 or bxy:BXY_12260 | -
2,3-Dihydroxy-3-Methylbutanoate:Nadp+ Oxidoreductase (Isomerizing) | NADPH + H+ + ALCTT <=> 2,3-Dihydroxy-isovalerate + NADP | cytosol | 1.1.1.86 | bxy:BXY_12280 | -
2,3-Dihydroxy-3-methylbutanoate hydro-lyase | 2,3-Dihydroxy-isovalerate => H2O + 3-Methyl-2-oxobutanoate | cytosol | 4.2.1.9 | boa:Bovatus_02123 | -
3-CH3-2-OXOBUTANOATE-OH-CH3-XFER-RXN | H2O + 3-Methyl-2-oxobutanoate + 5-10-Methylenetetrahydrofolate <=> 2-Dehydropantoate + Tetrahydrofolate | cytosol | 2.1.2.11 | boa:Bovatus_00944 | -
(R)-Pantoate:NADP+ 2-oxidoreductase | Pantoate + NADP <=> NADPH + H+ + 2-Dehydropantoate | cytosol | 1.1.1.169 | sdz:Asd1617_00381 or boa:Bovatus_03211 | -
CoA:apo-[acyl-carrier-protein] pantetheinephosphotransferase | apo-ACP + CoA <=> Adenosine 3-5-bisphosphate + ACP | cytosol | 2.7.8.-, 2.7.8.7 | ahm:TL08_17625 or boa:Bovatus_01576 | -
ATP:pantothenate 4'-phosphotransferase | Pantetheine + ATP <=> Phosphopantetheine + ADP + H+ | cytosol | 2.7.1.33, 2.7.1.34 | boa:Bovatus_04618 | -
Pantetheine-Phosphate Adenylyltransferase | ATP + Phosphopantetheine => PPi + Dephospho-CoA | cytosol | 2.7.7.3 | boa:Bovatus_03062 | -
Dephospho-Coa Kinase | Dephospho-CoA + ATP => ADP + CoA + H+ | cytosol | 2.7.1.24 | pdt:Prede_1602 or boa:Bovatus_04786 | -
ATP:pantothenate 4'-phosphotransferase | PAN + ATP <=> ADP + H+ + 4-phosphopantothenate | cytosol | 2.7.1.33 | boa:Bovatus_04618 | -
(R)-4'-Phosphopantothenate:L-Cysteine Ligase | 4-phosphopantothenate + CTP + L-Cysteine => PPi + CMP + 2 H+ + (R)-4'-Phosphopantothenoyl-L-cysteine | cytosol | 6.3.2.5 | boa:Bovatus_01395 | -
N-[(R)-4'-Phosphopantothenoyl]-L-cysteine carboxy-lyase | (R)-4'-Phosphopantothenoyl-L-cysteine + H+ => Phosphopantetheine + CO2 | cytosol | 4.1.1.36 | boa:Bovatus_01395 | -
ATP:pantothenate 4'-phosphotransferase | N-Pantothenoylcysteine + ATP <=> ADP + H+ + (R)-4'-Phosphopantothenoyl-L-cysteine | cytosol | 2.7.1.33 | boa:Bovatus_04618 | -

Subsystem: Pantothenate and CoA biosynthesis